AGORA 1.03 Acinetobacter pittii ANC 4052: Glycine, serine, alanine, and threonine metabolism
Organism: Acinetobacter pittii ANC 4052
21 reactions and 32 genes.

1. Aminoacetone:Oxygen Oxidoreductase (Deaminating) (Flavin-Containing), EC 1.4.3.21, 1.4.3.4, 1.4.3.6
   ammonioacetone + H2O + O2 → Hydrogen peroxide + methylglyoxal + Ammonium  (cytosol)
   Genes: g.31207.CDS.2286

2. aspartate kinase, irreversible
   L-aspartate(1-) + ATP → 4-Phospho-L-aspartate + ADP  (cytosol)
   Genes: 1217689.3.peg.77

3. aspartate-semialdehyde dehydrogenase, EC 1.2.1.11
   L-Aspartate 4-semialdehyde + NADP+ + phosphate ⇌ 4-Phospho-L-aspartate + H+ + NADPH  (cytosol)
   Genes: 1217689.3.peg.1304

4. choline dehydrogenase, EC 1.1.1, 1.1.1.1
   Choline + NAD+ → betaine aldehyde + H+ + NADH  (cytosol)
   Genes: (g.31207.CDS.2570 or g.31207.CDS.1054) or (g.31207.CDS.3238 or g.31207.CDS.3439 or g.31207.CDS.2074 or g.31207.CDS.32 or g.31207.CDS.692)

5. betaine-aldehyde dehydrogenase, EC 1.2.1.8
   betaine aldehyde + H2O + NAD+ → glycine betaine + 2 H+ + NADH  (cytosol)
   Genes: g.31207.CDS.1258

6. betaine-aldehyde dehydrogenase, EC 1.2.1.8
   betaine aldehyde + H2O + NADP+ → glycine betaine + 2 H+ + NADPH  (cytosol)
   Genes: g.31207.CDS.1258

7. glycerate dehydrogenase
   H+ + 3-hydroxypyruvate + NADH ⇌ D-glycerate + NAD+  (cytosol)
   Genes: g.31207.CDS.3323 or g.31207.CDS.3323 or g.31207.CDS.3323

8. Glycerate dehydrogenase (NADP)
   H+ + 3-hydroxypyruvate + NADPH ⇌ D-glycerate + NADP+  (cytosol)
   Genes: g.31207.CDS.3323 or g.31207.CDS.3323

9. homoserine dehydrogenase (NADH)
   L-homoserine + NAD+ ⇌ L-Aspartate 4-semialdehyde + H+ + NADH  (cytosol)
   Genes: 1217689.3.peg.1124 or 1217689.3.peg.2491

10. homoserine dehydrogenase (NADPH), EC 1.1.1.3
   L-homoserine + NADP+ ⇌ L-Aspartate 4-semialdehyde + H+ + NADPH  (cytosol)
   Genes: 1217689.3.peg.1124 or 1217689.3.peg.2491

11. homoserine kinase, EC 2.7.1.39
   ATP + L-homoserine → ADP + H+ + O-phosphonato-L-homoserine(2-)  (cytosol)
   Genes: 1217689.3.peg.185 or 1217689.3.peg.619

12. Threonine Synthase, EC 4.2.3.1
   H2O + O-phosphonato-L-homoserine(2-) → phosphate + L-threonine  (cytosol)
   Genes: 1217689.3.peg.1123

13. L-Threonine Deaminase, EC 4.3.1.19
   L-threonine → 2-Oxobutanoate + Ammonium  (cytosol)
   Genes: 1217689.3.peg.208 or 1217689.3.peg.2832

14. 3-Phospho-D-glycerateNAD+ 2-oxidoreductase
   3-Phospho-D-glycerate + NAD+ ⇌ 3-phosphonatooxypyruvate(3-) + H+ + NADH  (cytosol)
   Genes: 1217689.3.peg.530

15. Phosphoserine Transaminase, EC 2.6.1.52
   3-phosphonatooxypyruvate(3-) + L-glutamate(1-) → 2-Oxoglutarate + O-Phospho-L-serine  (cytosol)
   Genes: 1217689.3.peg.3592

16. Phosphoserine Phosphatase (L-Serine), EC 3.1.3.3
   H2O + O-Phospho-L-serine → phosphate + L-serine  (cytosol)
   Genes: 1217689.3.peg.1287 or 1217689.3.peg.1996 or 1217689.3.peg.3502 or 1217689.3.peg.416 or 1217689.3.peg.774

17. Glycine Hydroxymethyltransferase, Reversible, EC 2.1.2.1
   L-serine + 5,6,7,8-Tetrahydrofolate ⇌ Glycine + H2O + 5,10-Methylenetetrahydrofolate  (cytosol)
   Genes: 1217689.3.peg.3295

18. glycine-cleavage complex, EC 1.4.4.2
   Glycine + H+ + Lipoylprotein → S-Aminomethyldihydrolipoylprotein + CO2  (cytosol)
   Genes: g.31207.CDS.2941

19. glycine cleavage complex, EC 2.1.2.10
   S-Aminomethyldihydrolipoylprotein + 5,6,7,8-Tetrahydrofolate → Dihydrolipolprotein + 5,10-Methylenetetrahydrofolate + Ammonium  (cytosol)
   Genes: (g.31207.CDS.2651 and unknown gene) or g.31207.CDS.3048

20. glycine-cleavage complex, EC 1.8.1.4
   Dihydrolipolprotein + NAD+ → H+ + Lipoylprotein + NADH  (cytosol)
   Genes: g.31207.CDS.269 or (g.31207.CDS.2651 and g.31207.CDS.2941) or (unknown gene and g.31207.CDS.2651 and unknown gene)

21. d_Serine deaminase, EC 4.3.1.18
   D-serine → Ammonium + pyruvate  (cytosol)
   Genes: g.31207.CDS.1346

Genes: g.31207.CDS.2286, 1217689.3.peg.1304, 1217689.3.peg.77, g.31207.CDS.1258, g.31207.CDS.2570, g.31207.CDS.1054, g.31207.CDS.3238, g.31207.CDS.3439, g.31207.CDS.2074, g.31207.CDS.32, g.31207.CDS.692, g.31207.CDS.2941, g.31207.CDS.2651, g.31207.CDS.3048, g.31207.CDS.269, 1217689.3.peg.3295, g.31207.CDS.3323, 1217689.3.peg.1124, 1217689.3.peg.2491, 1217689.3.peg.185, 1217689.3.peg.619, 1217689.3.peg.530, 1217689.3.peg.3592, 1217689.3.peg.1287, 1217689.3.peg.1996, 1217689.3.peg.3502, 1217689.3.peg.416, 1217689.3.peg.774, g.31207.CDS.1346, 1217689.3.peg.208, 1217689.3.peg.2832, 1217689.3.peg.1123